AGORA2 Pseudomonas fragi F1794: NAD metabolism
Organism: Pseudomonas fragi F1794
16 reactions and 17 genes.
Reactions are grouped by the subsystem they have in other AGORA2 strains.

1. L-aspartate oxidase (ASPO1), EC 1.4.3.16
   L-aspartate + H2O + O2 => Hydrogen peroxide + Ammonium + Oxaloacetate  (cytoplasm)
   Genes: CJU80_RS23135 or CJU80_RS23185

2. L-aspartate oxidase (ASPO5), EC 1.4.3.16
   L-aspartate + Fumarate => H+ + Iminoaspartate + Succinate  (cytoplasm)

3. quinolinate synthase (QULNS), EC 4.1.99.-
   Dihydroxyacetone phosphate + Iminoaspartate => 2 H2O + phosphate + quinolinate(2-)  (cytoplasm)
   Genes: CJU80_RS18580

4. Nicotinate-Nucleotide Diphosphorylase (Carboxylating) (NNDPR), EC 2.4.2.19
   2 H+ + 5-Phospho-alpha-D-ribose 1-diphosphate + quinolinate(2-) => CO2 + Nicotinate D-ribonucleotide + Diphosphate  (cytoplasm)
   Genes: CJU80_RS07175

5. Nicotinate-Nucleotide Adenylyltransferase (NNATr), EC 2.7.7.1, 2.7.7.18
   ATP + H+ + Nicotinate D-ribonucleotide => Deamino-NAD+ + Diphosphate  (cytoplasm)
   Genes: CJU80_RS15495

6. NAD synthase (nh3) (NADS1), EC 6.3.1.5, 6.3.5.1
   ATP + Deamino-NAD+ + Ammonium => AMP + H+ + NAD+ + Diphosphate  (cytoplasm)
   Genes: CJU80_RS00280

7. Nicotinate-nucleotide dimethylbenzimidazole phosphoribosyltransferase (NNDMBRT), EC 2.4.2.21
   5,6-Dimethylbenzimidazole + Nicotinate D-ribonucleotide => N1-(5-Phospho-alpha-D-ribosyl)-5,6-dimethylbenzimidazole + H+ + Nicotinate  (cytoplasm)
   Genes: CJU80_RS19820

8. NAPRTase (NAPRT), EC 2.4.2.11
   H+ + Nicotinate + 5-Phospho-alpha-D-ribose 1-diphosphate => Nicotinate D-ribonucleotide + Diphosphate  (cytoplasm)
   Genes: CJU80_RS00275

9. Nicotinate D-Ribonucleotide Phosphohydrolase (NT5C), EC 3.1.3.-, 3.1.3.5
   H2O + Nicotinate D-ribonucleotide => Nicotinate D-ribonucleoside + phosphate  (cytoplasm)
   Genes: CJU80_RS04485 or CJU80_RS16245

10. nucleotide phosphatase (NP1_r), EC 2.4.2.1
   H+ + Nicotinate + alpha-D-Ribose 1-phosphate <=> Nicotinate D-ribonucleoside + phosphate  (cytoplasm)
   Genes: CJU80_RS02955

11. L-aspartate oxidase (ASPO6), EC 1.4.3.16
   L-aspartate + O2 => Hydrogen peroxide + H+ + Iminoaspartate  (cytoplasm)
   Genes: CJU80_RS23135 or CJU80_RS23185

12. NAD Kinase (NADK), EC 2.7.1.23
   ATP + NAD+ => ADP + H+ + NADP+  (cytoplasm)
   Genes: CJU80_RS04585

13. NAD kinase (dTTP) (NADK2), EC 2.7.1.23
   dTTP + NAD+ => dTDP + H+ + NADP+  (cytoplasm)
   Genes: CJU80_RS04585

14. NMN phosphatase (NMNPH), EC 3.1.3.2
   ADP + H+ + NMN => ATP + N-Ribosylnicotinamide  (cytoplasm)
   Genes: CJU80_RS17300

15. Purine-Nucleoside Phosphorylase (PNP), EC 2.4.2.-, 2.4.2.1
   phosphate + N-Ribosylnicotinamide <=> H+ + Nicotinamide + alpha-D-Ribose 1-phosphate  (cytoplasm)
   Genes: CJU80_RS02955

16. NAD(P) transhydrogenase (B-specific) (THD1), EC 1.6.1.1
   NAD+ + NADPH <=> NADH + NADP+  (cytoplasm)
   Genes: CJU80_RS18940 or CJU80_RS04105 or CJU80_RS04110 or CJU80_RS04100